Path2Models BMID000000142764: Pyruvate metabolism
Organism: Chlamydia trachomatis serovar E (strain E/11023)
23 reactions and 25 genes.
The model assigns no subsystems; reactions are grouped by the KEGG pathway of their KEGG reaction, so a group may be only a fragment of its pathway. Arrows are two-way because the pipeline did not curate directions.

1. Acetyl-CoA:carbon-dioxide ligase (ADP-forming), EC 6.4.1.2
   H(+) + malonyl-CoA(5-) + ADP + phosphate <=> acetyl-CoA(4-) + ATP + bicarbonate  (intracellular)
   Genes: E11023_00640 or E11023_00645 or E11023_01370 or E11023_01515
   KEGG R00742

2. acetyl-CoA:enzyme N6-(dihydrolipoyl)lysine S-acetyltransferase, EC 2.3.1.12
   dihydrolipoylprotein + acetyl-CoA(4-) <=> CoA + [Dihydrolipoyllysine-residue acetyltransferase] S-acetyldihydrolipoyllysine  (intracellular)
   Genes: E11023_01275 or E11023_01265 or E11023_01270 or E11023_02925
   KEGG R02569

3. R03270, EC 1.2.4.1
   H(+) + [Dihydrolipoyllysine-residue acetyltransferase] S-acetyldihydrolipoyllysine + Thiamine diphosphate <=> 2-Hydroxyethyl-ThPP + Enzyme N6-(lipoyl)lysine  (intracellular)
   Genes: E11023_01265 or E11023_01270 or E11023_01275 or E11023_02925
   KEGG R03270

4. pyruvate:thiamin diphosphate acetaldehydetransferase (decarboxylating), EC 1.2.4.1, 2.2.1.6, 4.1.1.1
   H(+) + H(+) + pyruvate + Thiamine diphosphate <=> CO(2) + 2-Hydroxyethyl-ThPP  (intracellular)
   Genes: E11023_01265 or E11023_01270 or E11023_01275 or E11023_02925 or MetaCyc_GJU4_259_MONOMER or MetaCyc_GJU4_260_MONOMER or MetaCyc_GJU4_261_MONOMER
   KEGG R00014

5. GTP:oxaloacetate carboxy-lyase (adding GTP;phosphoenolpyruvate-forming), EC 4.1.1.32
   H(+) + oxaloacetate + GTP <=> CO(2) + GDP(2-) + phosphoenolpyruvate  (intracellular)
   Genes: E11023_03745 or MetaCyc_GJU4_751_MONOMER
   KEGG R00431

6. ITP:oxaloacetate carboxy-lyase (adding ITP; phosphoenolpyruvate-forming), EC 4.1.1.32, 4.1.1.49
   H(+) + CO(2) + phosphoenolpyruvate + IDP <=> ITP(3-) + oxaloacetate  (intracellular)
   Genes: E11023_03745
   KEGG R00726

7. (S)-malate:NAD+ oxidoreductase, EC 1.1.1.299, 1.1.1.37, 1.1.1.38
   H(+) + NADH(2-) + oxaloacetate <=> NAD(+) + (S)-malate  (intracellular)
   Genes: E11023_01965
   KEGG R00342

8. (S)-malate hydro-lyase (fumarate-forming), EC 4.2.1.2
   H2O + fumarate(2-) <=> (S)-malate  (intracellular)
   Genes: E11023_04555
   KEGG R01082

9. (S)-malate:NADP+ oxidoreductase, EC 1.1.1.299, 1.1.1.82
   H(+) + oxaloacetate + NADPH <=> NADP(+) + (S)-malate  (intracellular)
   Genes: E11023_01965 or MetaCyc_GJU4_397_MONOMER
   KEGG R00343

10. (S)-malate:NAD+ oxidoreductase (decarboxylating), EC 1.1.1.38, 1.1.1.39, 1.1.1.40, 4.1.1.3
   NAD(+) + (S)-malate <=> NADH(2-) + CO(2) + pyruvate  (intracellular)
   Genes: MetaCyc_GJU4_397_MONOMER
   KEGG R00214

11. pyruvate:ferredoxin 2-oxidoreductase (CoA-acetylating), EC 1.2.7.-, 1.2.7.1
   H(+) + CO(2) + reduced ferredoxin + acetyl-CoA(4-) <=> CoA + oxidized ferredoxin + pyruvate  (intracellular)
   Genes: E11023_01265 or E11023_01270 or E11023_01275 or E11023_02925
   KEGG R01196

12. ATP:pyruvate 2-O-phosphotransferase, EC 2.7.1.40
   pyruvate + ATP <=> H(+) + ADP + phosphoenolpyruvate  (intracellular)
   Genes: E11023_01730 or E11023_02640 or MetaCyc_GJU4_351_MONOMER
   KEGG R00200

13. NTP:pyruvate O2-phosphotransferase, EC 2.7.1.40
   pyruvate + ribonucleoside triphosphate <=> ribonucleoside diphosphate + phosphoenolpyruvate  (intracellular)
   Genes: E11023_01730
   KEGG R02320

14. ATP:oxaloacetate carboxy-lyase (transphosphorylating;phosphoenolpyruvate-forming), EC 4.1.1.49
   CO(2) + ADP + phosphoenolpyruvate <=> ATP + oxaloacetate  (intracellular)
   Genes: E11023_03745 or MetaCyc_GJU4_751_MONOMER
   KEGG R00341

15. phosphate:oxaloacetate carboxy-lyase (adding phosphate;phosphoenolpyruvate-forming), EC 4.1.1.31
   H(+) + oxaloacetate + phosphate <=> CO(2) + H2O + phosphoenolpyruvate  (intracellular)
   Genes: E11023_03745
   KEGG R00345

16. (S)-Malate:NADP+ oxidoreductase(oxaloacetate-decarboxylating), EC 1.1.1.38, 1.1.1.39, 1.1.1.40, 4.1.1.3
   CO(2) + pyruvate + NADPH <=> NADP(+) + (S)-malate  (intracellular)
   Genes: MetaCyc_GJU4_397_MONOMER
   KEGG R00216

17. diphosphate:oxaloacetate carboxy-lyase (transphosphorylating;phosphoenolpyruvate-forming), EC 4.1.1.38
   CO(2) + phosphoenolpyruvate + phosphate <=> diphosphate(3-) + oxaloacetate  (intracellular)
   Genes: MetaCyc_GJU4_751_MONOMER
   KEGG R00346

18. ATP:pyruvate,water phosphotransferase, EC 2.7.9.2
   H2O + pyruvate + ATP <=> 2 H(+) + AMP + phosphoenolpyruvate + phosphate  (intracellular)
   Genes: E11023_01730
   KEGG R00199

19. Acetyl-CoA:formate C-acetyltransferase, EC 1.97.1.4, 2.3.1.54
   CoA + pyruvate <=> acetyl-CoA(4-) + formate  (intracellular)
   Genes: E11023_01265 or E11023_01270 or E11023_01275 or E11023_02925
   KEGG R00212

20. (R)-Lactate:NAD+ oxidoreductase, EC 1.1.1.28
   H(+) + NADH(2-) + pyruvate <=> (R)-lactate + NAD(+)  (intracellular)
   KEGG R00704

21. enzyme N6-(dihydrolipoyl)lysine:NAD+ oxidoreductase, EC 1.8.1.4
   H(+) + NADH(2-) + Enzyme N6-(lipoyl)lysine <=> dihydrolipoylprotein + NAD(+)  (intracellular)
   Genes: E11023_02925 or E11023_00285 or E11023_00290 or E11023_02080 or E11023_01775 or E11023_01265 or E11023_01270 or E11023_01275
   KEGG R07618

22. (S)-Lactate:NAD+ oxidoreductase, EC 1.1.1.27
   H(+) + NADH(2-) + pyruvate <=> (S)-lactate + NAD(+)  (intracellular)
   KEGG R00703

23. Succinate:ubiquinone oxidoreductase, EC 1.3.5.1
   succinate(2-) + Ubiquinone <=> Ubiquinol + fumarate(2-)  (intracellular)
   Genes: E11023_03100 or E11023_03115
   KEGG R02164